Threonine and Lysine Metabolism in an organism or community that the file does not name
Subsystem of G177_carveme (liaochen1988/Deep_learning_metabolomics_Sergei), a genome-scale metabolic model of an organism or community that the file does not name. It holds 11 reactions and 3 genes.
The model file names no subsystems; reactions are grouped by the subsystem or pathway that their identifiers have in BiGG, VMH, KEGG or MetaCyc, so a group may be only a fragment of its pathway.

- L-Aspartate + ATP ⇌ 4-Phospho-L-aspartate + ADP in the cytosol. Aspartate kinase (EC 2.7.2.4), no gene assigned.
- L-Aspartate 4-semialdehyde + NADP+ + Phosphate ⇌ 4-Phospho-L-aspartate + H+ + NADPH in the cytosol. Aspartate-semialdehyde dehydrogenase (EC 1.2.1.11), no gene assigned.
- ATP + L-Homoserine → ADP + H+ + O-Phospho-L-homoserine in the cytosol. Homoserine kinase (EC 2.7.1.39), no gene assigned.
- H2O + O-Phospho-L-homoserine → Phosphate + L-Threonine in the cytosol. Threonine synthase (EC 4.2.3.1), encoded by PFFPKHCH_00996.
- H2O + N-Succinyl-LL-2,6-diaminoheptanedioate → LL-2,6-Diaminoheptanedioate + Succinate in the cytosol. Succinyl-diaminopimelate desuccinylase (EC 3.5.1.18), encoded by PFFPKHCH_01198.
- LL-2,6-Diaminoheptanedioate ⇌ Meso-2,6-Diaminoheptanedioate in the cytosol. Diaminopimelate epimerase (EC 5.1.1.7), no gene assigned.
- Meso-2,6-Diaminoheptanedioate + H+ → CO2 + L-Lysine in the cytosol. Diaminopimelate decarboxylase (EC 4.1.1.20), no gene assigned.
- 2-Oxoglutarate + N-Succinyl-LL-2,6-diaminoheptanedioate ⇌ L-Glutamate + N-Succinyl-2-L-amino-6-oxoheptanedioate in the cytosol. Succinyldiaminopimelate transaminase (EC 2.6.1.17), no gene assigned.
- H2O + Succinyl-CoA + 2,3,4,5-Tetrahydrodipicolinate → CoA + N-Succinyl-2-L-amino-6-oxoheptanedioate in the cytosol. Tetrahydrodipicolinate succinylase (EC 2.3.1.117), no gene assigned.
- L-Homoserine + NADP+ ⇌ L-Aspartate 4-semialdehyde + H+ + NADPH in the cytosol. Homoserine dehydrogenase (NADPH) (EC 1.1.1.3), no gene assigned.
- L-Aspartate 4-semialdehyde + Pyruvate → 2,3-Dihydrodipicolinate + 2 H2O + H+ in the cytosol. Dihydrodipicolinate synthase, encoded by PFFPKHCH_00414.